A KEGG organism pathway
Organism: Streptomyces griseoviridis (Prokaryotes > Bacteria > Actinomycetota > Streptomyces) (part 3 of 10)
Genes are placed on KEGG's reference pathway by orthology. The organism may not use every step.

Reaction sequence 22
4. L-Homoserine <=> O-Phospho-L-homoserine. ATP + L-Homoserine <=> ADP + O-Phospho-L-homoserine (R01771, EC 2.7.1.39). Catalysed by homoserine kinase: ELQ87_12855.
5. O-Phospho-L-homoserine <=> L-Threonine. O-Phospho-L-homoserine + H2O <=> L-Threonine + Orthophosphate (R01466, EC 4.2.3.1). Catalysed by threonine synthase: ELQ87_12860, ELQ87_21400.

Reaction sequence 23 (genes listed for only part of it)
1. Geranylgeranyl diphosphate <=> Prephytoene diphosphate. 2 Geranylgeranyl diphosphate <=> Diphosphate + Prephytoene diphosphate (R02065, EC 2.5.1.32). Catalysed by 15-cis-phytoene synthase: ELQ87_38855.
2. Prephytoene diphosphate <=> 15-cis-Phytoene. Prephytoene diphosphate <=> Diphosphate + 15-cis-Phytoene (R04218, EC 2.5.1.32). Catalysed by 15-cis-phytoene synthase: ELQ87_38855.
3. 15-cis-Phytoene <=> 15,9'-dicis-Phytofluene. Reaction R09653. No gene is listed for this step.
4. 15,9'-dicis-Phytofluene <=> 9,15,9'-tricis-zeta-Carotene. Reaction R09654. No gene is listed for this step.
5. 9,15,9'-tricis-zeta-Carotene <=> 9,9'-dicis-zeta-Carotene. Reaction R09655. No gene is listed for this step.
6. 9,9'-dicis-zeta-Carotene <=> 7,9,9'-tricis-Neurosporene. Reaction R09656. No gene is listed for this step.
7. 7,9,9'-tricis-Neurosporene <=> 7,9,7',9'-tetracis-Lycopene. Reaction R09658. No gene is listed for this step.
8. 7,9,7',9'-tetracis-Lycopene <=> Lycopene. Reaction R07512. No gene is listed for this step.
9. From the product of step 2: 15-cis-Phytoene <=> all-trans-Phytofluene. 15-cis-Phytoene + Acceptor <=> all-trans-Phytofluene + Reduced acceptor (R09692, EC 1.3.99.28, 1.3.99.29, 1.3.99.31). Catalysed by phytoene desaturase: crtI (ELQ87_38860).
10. all-trans-Phytofluene <=> all-trans-zeta-Carotene. all-trans-Phytofluene + Acceptor <=> all-trans-zeta-Carotene + Reduced acceptor (R04787, EC 1.3.99.28, 1.3.99.29, 1.3.99.31). Catalysed by phytoene desaturase: crtI.
11. all-trans-zeta-Carotene <=> all-trans-Neurosporene. all-trans-zeta-Carotene + Reduced acceptor + Oxygen <=> all-trans-Neurosporene + 2 H2O + Acceptor (R04798, EC 1.3.99.26, 1.3.99.28, 1.3.99.31). Catalysed by phytoene desaturase: crtI.
12. all-trans-Neurosporene <=> Lycopene. all-trans-Neurosporene + Reduced acceptor + Oxygen <=> Lycopene + Acceptor + 2 H2O (R04800, EC 1.3.99.26, 1.3.99.31). Catalysed by phytoene desaturase: crtI.

Reaction sequence 24
1. UDP <=> dUDP. Reaction R02018 (ELQ87_10720, ELQ87_13250, ELQ87_13255), as in step 7 of reaction sequence 16.
2. dUDP <=> dUTP. Reaction R02331 (ELQ87_26290), as in step 8 of reaction sequence 16.
3. dUTP <=> dUMP. dUTP + H2O <=> dUMP + Diphosphate (R02100, EC 3.6.1.23). Catalysed by dUTP diphosphatase: ELQ87_10420.
4. dUMP <=> dTMP. dUMP + 5,10-Methylenetetrahydrofolate <=> Dihydrofolate + dTMP (R02101, EC 2.1.1.45). Catalysed by thymidylate synthase: thyA (ELQ87_18540), ELQ87_25655.
5. dTMP <=> dTDP. ATP + dTMP <=> ADP + dTDP (R02094, EC 2.7.4.9). Catalysed by dTMP kinase: ELQ87_17620.
6. dTDP <=> dTTP. ATP + dTDP <=> ADP + dTTP (R02093, EC 2.7.4.6). Catalysed by nucleoside-diphosphate kinase: ELQ87_26290.

Reaction sequence 25
1. Chorismate <=> 3-[(1-Carboxyvinyl)oxy]benzoate. Chorismate <=> 3-[(1-Carboxyvinyl)oxy]benzoate + H2O (R10666, EC 4.2.1.151). Catalysed by chorismate dehydratase: ELQ87_16620.
2. 3-[(1-Carboxyvinyl)oxy]benzoate <=> 6-Amino-6-deoxyfutalosine. S-Adenosyl-L-methionine + 3-[(1-Carboxyvinyl)oxy]benzoate + H2O <=> 6-Amino-6-deoxyfutalosine + L-Methionine + HCO3- (R10667, EC 2.5.1.120). Catalysed by aminodeoxyfutalosine synthase: mqnE (ELQ87_16665).
3. 6-Amino-6-deoxyfutalosine <=> Futalosine. 6-Amino-6-deoxyfutalosine + H2O <=> Futalosine + Ammonia (R10695, EC 3.5.4.40). Catalysed by aminodeoxyfutalosine deaminase: ELQ87_11350.
4. Futalosine <=> Dehypoxanthine futalosine. Futalosine + H2O <=> Dehypoxanthine futalosine + Hypoxanthine (R08587, EC 3.2.2.26). Catalysed by futalosine hydrolase: ELQ87_21535.
5. Dehypoxanthine futalosine <=> Cyclic dehypoxanthine futalosine. Dehypoxanthine futalosine + S-Adenosyl-L-methionine <=> Cyclic dehypoxanthine futalosine + 5'-Deoxyadenosine + L-Methionine (R08588, EC 1.21.98.1). Catalysed by cyclic dehypoxanthinyl futalosine synthase: mqnC (ELQ87_16480).
6. Cyclic dehypoxanthine futalosine <=> 1,4-Dihydroxy-6-naphthoate. Cyclic dehypoxanthine futalosine <=> 1,4-Dihydroxy-6-naphthoate + Glycerone (R08589, EC 4.1.99.29). Catalysed by 5,8-dihydroxy-2-naphthoate synthase: ELQ87_21530.

Reaction sequence 26
1. Ammonia <=> L-Glutamine. ATP + L-Glutamate + Ammonia <=> ADP + Orthophosphate + L-Glutamine (R00253, EC 6.3.1.2). Catalysed by glutamine synthetase: glnA (ELQ87_28165), ELQ87_28295, glnA (ELQ87_28335), ELQ87_31660.
2. L-Glutamine <=> Carbamoyl phosphate. 2 ATP + L-Glutamine + HCO3- + H2O <=> 2 ADP + Orthophosphate + L-Glutamate + Carbamoyl phosphate (R00575, EC 6.3.5.5). Catalysed by carbamoyl-phosphate synthase large subunit: ELQ87_32380; carbamoyl-phosphate synthase small subunit: ELQ87_32375.
3. Carbamoyl phosphate <=> L-Citrulline. Carbamoyl phosphate + L-Ornithine <=> Orthophosphate + L-Citrulline (R01398, EC 2.1.3.3). Catalysed by ornithine carbamoyltransferase: argF (ELQ87_10000).
4. L-Citrulline <=> N-(L-Arginino)succinate. ATP + L-Citrulline + L-Aspartate <=> AMP + Diphosphate + N-(L-Arginino)succinate (R01954, EC 6.3.4.5). Catalysed by argininosuccinate synthase: argG (ELQ87_33050).
5. N-(L-Arginino)succinate <=> L-Arginine. N-(L-Arginino)succinate <=> Fumarate + L-Arginine (R01086, EC 4.3.2.1). Catalysed by argininosuccinate lyase: argH (ELQ87_31895).
6. L-Arginine <=> CO2 + Ammonia. L-Arginine + 2 H2O <=> L-Ornithine + CO2 + 2 Ammonia (R13308, EC 3.5.3.27). Catalysed by arginine dihydrolase: ELQ87_33660.

Reaction sequence 27
1. L-Glutamate <=> N-Acetyl-L-glutamate. Acetyl-CoA + L-Glutamate <=> CoA + N-Acetyl-L-glutamate (R00259, EC 2.3.1.1). Catalysed by amino-acid N-acetyltransferase: ELQ87_17160; glutamate N-acetyltransferase / amino-acid N-acetyltransferase: argJ (ELQ87_31850); N-acetylglutamate synthase: ELQ87_13765.
2. N-Acetyl-L-glutamate <=> N-Acetyl-L-glutamate 5-phosphate. ATP + N-Acetyl-L-glutamate <=> ADP + N-Acetyl-L-glutamate 5-phosphate (R02649, EC 2.7.2.8). Catalysed by acetylglutamate kinase: argB (ELQ87_31855).
3. N-Acetyl-L-glutamate 5-phosphate <=> N-Acetyl-L-glutamate 5-semialdehyde. N-Acetyl-L-glutamate 5-semialdehyde + Orthophosphate + NADP+ <=> N-Acetyl-L-glutamate 5-phosphate + NADPH + H+ (R03443, EC 1.2.1.38). Catalysed by N-acetyl-gamma-glutamyl-phosphate reductase: ELQ87_31845.
4. N-Acetyl-L-glutamate 5-semialdehyde <=> N-Acetylornithine. N-Acetylornithine + 2-Oxoglutarate <=> N-Acetyl-L-glutamate 5-semialdehyde + L-Glutamate (R02283, EC 2.6.1.11). Catalysed by acetylornithine/N-succinyldiaminopimelate aminotransferase: ELQ87_31860.
5. N-Acetylornithine <=> L-Ornithine. N-Acetylornithine + L-Glutamate <=> L-Ornithine + N-Acetyl-L-glutamate (R02282, EC 2.3.1.35). Catalysed by glutamate N-acetyltransferase / amino-acid N-acetyltransferase: argJ.

Reaction sequence 28
1. IMP <=> Xanthosine 5'-phosphate. IMP + NAD+ + H2O <=> Xanthosine 5'-phosphate + NADH + H+ (R01130, EC 1.1.1.205). Catalysed by IMP dehydrogenase: ELQ87_15610, guaB (ELQ87_15615).
2. Xanthosine 5'-phosphate <=> GMP. ATP + Xanthosine 5'-phosphate + Ammonia <=> AMP + Diphosphate + GMP (R01230, EC 6.3.5.2). Catalysed by GMP synthase (glutamine-hydrolysing): ELQ87_15535. Alternatively: ATP + Xanthosine 5'-phosphate + L-Glutamine + H2O <=> AMP + Diphosphate + GMP + L-Glutamate (R01231, EC 6.3.5.2). Catalysed by GMP synthase (glutamine-hydrolysing): ELQ87_15535.
3. GMP <=> GDP. ATP + GMP <=> ADP + GDP (R00332, EC 2.7.4.8). Catalysed by guanylate kinase: ELQ87_32400.
4. GDP <=> GTP. ATP + GDP <=> ADP + GTP (R00330, EC 2.7.4.6). Catalysed by nucleoside-diphosphate kinase: ELQ87_26290.

Reaction sequence 29
1. UMP <=> UDP. ATP + UMP <=> ADP + UDP (R00158, EC 2.7.4.22). Catalysed by uridylate kinase: ELQ87_11505.
2. UDP <=> UTP. ATP + UDP <=> ADP + UTP (R00156, EC 2.7.4.6). Catalysed by nucleoside-diphosphate kinase: ELQ87_26290.
3. UTP <=> CTP. ATP + UTP + Ammonia <=> ADP + Orthophosphate + CTP (R00571, EC 6.3.4.2). Catalysed by CTP synthase: ELQ87_14035, ELQ87_30735. Alternatively: ATP + UTP + L-Glutamine + H2O <=> ADP + Orthophosphate + CTP + L-Glutamate (R00573, EC 6.3.4.2). Catalysed by CTP synthase: ELQ87_14035, ELQ87_30735.
4. CTP <=> CDP. ATP + CDP <=> ADP + CTP (R00570, EC 2.7.4.6). Catalysed by nucleoside-diphosphate kinase: ELQ87_26290.

Reaction sequence 30
1. L-Aspartate <=> 4-Phospho-L-aspartate. Reaction R00480 (ELQ87_17985), as in step 1 of reaction sequence 9.
2. 4-Phospho-L-aspartate <=> L-Aspartate 4-semialdehyde. Reaction R02291 (ELQ87_17980, ELQ87_26045), as in step 2 of reaction sequence 9.
3. L-Aspartate 4-semialdehyde <=> L-2,4-Diaminobutanoate. L-Glutamate + L-Aspartate 4-semialdehyde <=> 2-Oxoglutarate + L-2,4-Diaminobutanoate (R06977, EC 2.6.1.76). Catalysed by diaminobutyrate-2-oxoglutarate transaminase: ectB (ELQ87_00240), ectB (ELQ87_30220).
4. L-2,4-Diaminobutanoate <=> N(gamma)-Acetyldiaminobutyrate. L-2,4-Diaminobutanoate + Acetyl-CoA <=> N(gamma)-Acetyldiaminobutyrate + CoA (R06978, EC 2.3.1.178). Catalysed by L-2,4-diaminobutyric acid acetyltransferase: ectA (ELQ87_00235), ectA (ELQ87_30225).
5. N(gamma)-Acetyldiaminobutyrate <=> Ectoine. N(gamma)-Acetyldiaminobutyrate <=> H2O + Ectoine (R06979, EC 4.2.1.108). Catalysed by L-ectoine synthase: ELQ87_00215, ELQ87_30215.

Reaction sequence 31
1. L-Valine <=> 3-Methyl-2-oxobutanoic acid. Reaction R01214 (ELQ87_11955, ELQ87_32040, ELQ87_39235), as in step 5 of reaction sequence 5.
2. 3-Methyl-2-oxobutanoic acid <=> 2-Dehydropantoate. 5,10-Methylenetetrahydrofolate + 3-Methyl-2-oxobutanoic acid + H2O <=> Tetrahydrofolate + 2-Dehydropantoate (R01226, EC 2.1.2.11). Catalysed by 3-methyl-2-oxobutanoate hydroxymethyltransferase: panB (ELQ87_28110).
3. 2-Dehydropantoate <=> (R)-Pantoate. (R)-Pantoate + NADP+ <=> 2-Dehydropantoate + NADPH + H+ (R02472, EC 1.1.1.169). Catalysed by 2-dehydropantoate 2-reductase: ELQ87_06400, ELQ87_08650, ELQ87_35970.
4. New starting compound: L-Aspartate <=> beta-Alanine. L-Aspartate <=> beta-Alanine + CO2 (R00489, EC 4.1.1.11, 4.1.1.15). Catalysed by aspartate 1-decarboxylase: ELQ87_35730; glutamate decarboxylase: ELQ87_17350.
5. (R)-Pantoate + beta-Alanine <=> Pantothenate. ATP + (R)-Pantoate + beta-Alanine <=> AMP + Diphosphate + Pantothenate (R02473, EC 6.3.2.1). Catalysed by pantoate--beta-alanine ligase: ELQ87_17195.

Reaction sequence 32
1. Pantothenate <=> D-4'-Phosphopantothenate. ATP + Pantothenate <=> ADP + D-4'-Phosphopantothenate (R03018, EC 2.7.1.33). Catalysed by type I pantothenate kinase: ELQ87_15765; type III pantothenate kinase: ELQ87_17180.
2. D-4'-Phosphopantothenate <=> (R)-4'-Phosphopantothenoyl-L-cysteine. CTP + D-4'-Phosphopantothenate + L-Cysteine <=> CMP + Diphosphate + (R)-4'-Phosphopantothenoyl-L-cysteine (R04231, EC 6.3.2.5). Catalysed by phosphopantothenoylcysteine decarboxylase / phosphopantothenate---cysteine ligase: coaBC (ELQ87_32410).
3. (R)-4'-Phosphopantothenoyl-L-cysteine <=> Pantetheine 4'-phosphate. (R)-4'-Phosphopantothenoyl-L-cysteine <=> Pantetheine 4'-phosphate + CO2 (R03269, EC 4.1.1.36). Catalysed by phosphopantothenoylcysteine decarboxylase / phosphopantothenate---cysteine ligase: coaBC.
4. Pantetheine 4'-phosphate <=> Dephospho-CoA. ATP + Pantetheine 4'-phosphate <=> Diphosphate + Dephospho-CoA (R03035, EC 2.7.7.3). Catalysed by pantetheine-phosphate adenylyltransferase: ELQ87_11725.
5. Dephospho-CoA <=> CoA. ATP + Dephospho-CoA <=> ADP + CoA (R00130, EC 2.7.1.24). Catalysed by dephospho-CoA kinase: ELQ87_29480.

Reaction sequence 33
1. Pimeloyl-[acyl-carrier protein] <=> 8-Amino-7-oxononanoate. Pimeloyl-[acyl-carrier protein] + L-Alanine <=> 8-Amino-7-oxononanoate + Acyl-carrier protein + CO2 (R10124, EC 2.3.1.47). Catalysed by 8-amino-7-oxononanoate synthase: ELQ87_07750, ELQ87_33565.
2. New starting compound: Pimeloyl-CoA <=> 8-Amino-7-oxononanoate. Pimeloyl-CoA + L-Alanine <=> 8-Amino-7-oxononanoate + CoA + CO2 (R03210, EC 2.3.1.47). Catalysed by 8-amino-7-oxononanoate synthase: ELQ87_07750, ELQ87_33565.
3. 8-Amino-7-oxononanoate <=> 7,8-Diaminononanoate. S-Adenosyl-L-methionine + 8-Amino-7-oxononanoate <=> S-Adenosyl-4-methylthio-2-oxobutanoate + 7,8-Diaminononanoate (R03231, EC 2.6.1.62). Catalysed by adenosylmethionine---8-amino-7-oxononanoate aminotransferase: ELQ87_33555.
4. 7,8-Diaminononanoate <=> Dethiobiotin. ATP + 7,8-Diaminononanoate + CO2 <=> ADP + Orthophosphate + Dethiobiotin (R03182, EC 6.3.3.3). Catalysed by dethiobiotin synthetase: bioD (ELQ87_33550).
5. Dethiobiotin <=> Biotin. Dethiobiotin + Sulfur donor + 2 S-Adenosyl-L-methionine + 2 e- + 2 H+ <=> Biotin + 2 L-Methionine + 2 5'-Deoxyadenosine (R01078, EC 2.8.1.6). Catalysed by biotin synthase: bioB (ELQ87_33560).

Reaction sequence 34 (genes listed for only part of it)
1. L-Lysine <=> Cadaverine. L-Lysine <=> Cadaverine + CO2 (R00462, EC 4.1.1.18). Catalysed by lysine decarboxylase: desA (ELQ87_24655).
2. Cadaverine <=> N-Hydroxycadaverine. Cadaverine + FADH2 + Oxygen <=> N-Hydroxycadaverine + FAD + H2O (R13598, EC 1.14.13.-). Catalysed by putrescine/cadaverine/1,3-diaminopropane N-hydroxylase: ELQ87_24650.
3. N-Hydroxycadaverine <=> N1-Hydroxy-N1-succinylcadaverine. N-Hydroxycadaverine + Succinyl-CoA <=> N1-Hydroxy-N1-succinylcadaverine + CoA (R13599, EC 2.3.1.-). Catalysed by hydroxycadaverine acyltransferase: ELQ87_24645.
4. N1-Hydroxy-N1-succinylcadaverine <=> Desferrioxamine G1. 3 N1-Hydroxy-N1-succinylcadaverine + ATP <=> Desferrioxamine G1 + Diphosphate + AMP + H2O (R13601, EC 6.3.2.-). Catalysed by desferrioxamine E synthetase: desD (ELQ87_24640).
5. Desferrioxamine G1 <=> Desferrioxamine E. Desferrioxamine G1 + ATP <=> Desferrioxamine E + Diphosphate + AMP (R13602, EC 2.3.1.-). Catalysed by desferrioxamine E synthetase: desD.
6. From the product of step 2: N-Hydroxycadaverine <=> N-Hydroxy-N-acetylcadaverine. N-Hydroxycadaverine + Acetyl-CoA <=> N-Hydroxy-N-acetylcadaverine + CoA (R13600). Catalysed by hydroxycadaverine acyltransferase: ELQ87_24645.
7. N-Hydroxy-N-acetylcadaverine + N1-Hydroxy-N1-succinylcadaverine <=> Deferoxamine. Reaction R13603. No gene is listed for this step.

Reaction sequence 35
1. D-Fructose 6-phosphate <=> D-Mannose 6-phosphate. D-Mannose 6-phosphate <=> D-Fructose 6-phosphate (R00772, EC 5.3.1.8). Catalysed by mannose-6-phosphate isomerase: manA (ELQ87_23385).
2. D-Mannose 6-phosphate <=> D-Mannose 1-phosphate (R01818, EC 5.4.2.8). Catalysed by phosphomannomutase: ELQ87_14720, ELQ87_23370; mannose-1-phosphate guanylyltransferase / phosphomannomutase: ELQ87_32905.
3. D-Mannose 1-phosphate <=> GDP-mannose. GTP + D-Mannose 1-phosphate <=> Diphosphate + GDP-mannose (R00885, EC 2.7.7.13). Catalysed by mannose-1-phosphate guanylyltransferase: ELQ87_23305; mannose-1-phosphate guanylyltransferase / phosphomannomutase: ELQ87_32905.
4. GDP-mannose <=> GDP-4-dehydro-6-deoxy-D-mannose. GDP-mannose <=> GDP-4-dehydro-6-deoxy-D-mannose + H2O (R00888, EC 4.2.1.47). Catalysed by GDPmannose 4,6-dehydratase: ELQ87_33960.
5. GDP-4-dehydro-6-deoxy-D-mannose <=> GDP-4-amino-4,6-dideoxy-alpha-D-mannose. GDP-4-amino-4,6-dideoxy-alpha-D-mannose + 2-Oxoglutarate <=> GDP-4-dehydro-6-deoxy-D-mannose + L-Glutamate (R10460, EC 2.6.1.102). Catalysed by perosamine synthetase: ELQ87_34025.

Reaction sequence 36
1. L-Glutamate <=> 4-Aminobutanoate. L-Glutamate <=> 4-Aminobutanoate + CO2 (R00261, EC 4.1.1.15). Catalysed by glutamate decarboxylase: ELQ87_17350.
2. 4-Aminobutanoate <=> Succinate semialdehyde. 4-Aminobutanoate + 2-Oxoglutarate <=> Succinate semialdehyde + L-Glutamate (R01648, EC 2.6.1.19). Catalysed by 4-aminobutyrate aminotransferase: ELQ87_06875; 4-aminobutyrate aminotransferase / (S)-3-amino-2-methylpropionate transaminase / 5-aminovalerate transaminase: gabT (ELQ87_11290).
3. Succinate semialdehyde <=> Succinate. Succinate semialdehyde + NAD+ + H2O <=> Succinate + NADH + H+ (R00713, EC 1.2.1.16). Catalysed by succinate-semialdehyde dehydrogenase / glutarate-semialdehyde dehydrogenase: ELQ87_15560, ELQ87_17580, ELQ87_33755, ELQ87_37875. Alternatively: Succinate semialdehyde + NADP+ + H2O <=> Succinate + NADPH + H+ (R00714, EC 1.2.1.16, 1.2.1.79). Catalysed by succinate-semialdehyde dehydrogenase / glutarate-semialdehyde dehydrogenase: ELQ87_15560, ELQ87_17580, ELQ87_33755, ELQ87_37875.

Reaction sequence 37
1. L-Methionine <=> S-Adenosyl-L-methionine. Orthophosphate + Diphosphate + S-Adenosyl-L-methionine <=> ATP + L-Methionine + H2O (R00177, EC 2.5.1.6). Catalysed by S-adenosylmethionine synthetase: ELQ87_32415.
2. S-Adenosyl-L-methionine <=> S-Adenosyl-L-homocysteine. S-Adenosyl-L-methionine + DNA cytosine <=> S-Adenosyl-L-homocysteine + 5-Methylcytosine in DNA (R04858, EC 2.1.1.37). Catalysed by DNA (cytosine-5)-methyltransferase 1: ELQ87_09605, ELQ87_25215.
3. S-Adenosyl-L-homocysteine <=> L-Homocysteine. S-Adenosyl-L-homocysteine + H2O <=> Adenosine + L-Homocysteine (R00192, EC 3.13.2.1). Catalysed by adenosylhomocysteinase: ELQ87_23395.
4. L-Serine + L-Homocysteine <=> L-Cystathionine. L-Serine + L-Homocysteine <=> L-Cystathionine + H2O (R01290, EC 4.2.1.22). Catalysed by cystathionine beta-synthase: ELQ87_23065.

Reaction sequence 38
1. IMP <=> N6-(1,2-Dicarboxyethyl)-AMP. GTP + IMP + L-Aspartate <=> GDP + Orthophosphate + N6-(1,2-Dicarboxyethyl)-AMP (R01135, EC 6.3.4.4). Catalysed by adenylosuccinate synthase: ELQ87_18080.
2. N6-(1,2-Dicarboxyethyl)-AMP <=> AMP. N6-(1,2-Dicarboxyethyl)-AMP <=> Fumarate + AMP (R01083, EC 4.3.2.2). Catalysed by adenylosuccinate lyase: ELQ87_33515.
3. AMP <=> ADP. ATP + AMP <=> 2 ADP (R00127, EC 2.7.4.3). Catalysed by adenylate kinase: ELQ87_15845.
4. ADP <=> ATP. ATP + NDP <=> ADP + Nucleoside triphosphate (R00331, EC 2.7.4.6). Catalysed by nucleoside-diphosphate kinase: ELQ87_26290.

Reaction sequence 39
1. Sulfate <=> Adenylyl sulfate. ATP + Sulfate <=> Diphosphate + Adenylyl sulfate (R00529, EC 2.7.7.4). Catalysed by sulfate adenylyltransferase subunit 1: ELQ87_08620, ELQ87_09980; sulfate adenylyltransferase subunit 2: cysD (ELQ87_08615), cysD (ELQ87_09975).
2. Adenylyl sulfate <=> 3'-Phosphoadenylyl sulfate. ATP + Adenylyl sulfate <=> ADP + 3'-Phosphoadenylyl sulfate (R00509, EC 2.7.1.25). Catalysed by adenylylsulfate kinase: cysC (ELQ87_08610), cysC (ELQ87_09970).
3. 3'-Phosphoadenylyl sulfate <=> Sulfite. Thioredoxin + 3'-Phosphoadenylyl sulfate <=> Thioredoxin disulfide + Sulfite + Adenosine 3',5'-bisphosphate (R02021, EC 1.8.4.8). Catalysed by phosphoadenosine phosphosulfate reductase: ELQ87_08605.
4. Sulfite <=> Hydrogen sulfide. Hydrogen sulfide + 6 Oxidized ferredoxin + 3 H2O <=> Sulfite + 6 Reduced ferredoxin + 6 H+ (R00859, EC 1.8.7.1). Catalysed by sulfite reductase (ferredoxin): ELQ87_08595.

Reaction sequence 40
1. alpha-D-Glucose <=> alpha-D-Glucose 6-phosphate. Reaction R01786 (ELQ87_04870, ELQ87_07110, ELQ87_21370, ELQ87_28685, ELQ87_35560), as in step 1 of reaction sequence 7. Alternatively: Reaction R02189 (ELQ87_14060), as in step 1 of reaction sequence 7.
2. alpha-D-Glucose 6-phosphate <=> D-Glucose 1-phosphate. D-Glucose 1-phosphate <=> alpha-D-Glucose 6-phosphate (R00959, EC 5.4.2.2). Catalysed by phosphoglucomutase: ELQ87_02150.
3. D-Glucose 1-phosphate <=> UDP-glucose. UTP + D-Glucose 1-phosphate <=> Diphosphate + UDP-glucose (R00289, EC 2.7.7.9). Catalysed by UTP--glucose-1-phosphate uridylyltransferase: galU (ELQ87_22545), ELQ87_26220, galU (ELQ87_33290).

Reaction sequence 41
1. Glycine + Lipoylprotein <=> [Protein]-S8-aminomethyldihydrolipoyllysine + CO2 (R03425, EC 1.4.4.2). Catalysed by glycine cleavage system P protein (glycine dehydrogenase): gcvP (ELQ87_32955).
2. [Protein]-S8-aminomethyldihydrolipoyllysine + Tetrahydrofolate <=> Dihydrolipoylprotein + 5,10-Methylenetetrahydrofolate + Ammonia (R04125, EC 2.1.2.10). Catalysed by glycine cleavage system T protein (aminomethyltransferase): gcvT (ELQ87_12210).
3. Dihydrolipoylprotein <=> Lipoylprotein. Dihydrolipoylprotein + NAD+ <=> Lipoylprotein + NADH + H+ (R03815, EC 1.8.1.4). Catalysed by dihydrolipoyl dehydrogenase: lpdA.
4. From the substrate of step 2: Glycine + Tetrahydrofolate <=> Ammonia + 5,10-Methylenetetrahydrofolate. Glycine + Tetrahydrofolate + NAD+ <=> 5,10-Methylenetetrahydrofolate + Ammonia + CO2 + NADH + H+ (R01221, EC 1.4.1.27). Catalysed by glycine cleavage system P protein (glycine dehydrogenase): gcvP; dihydrolipoyl dehydrogenase: lpdA; glycine cleavage system T protein (aminomethyltransferase): gcvT; glycine cleavage system H protein: gcvH (ELQ87_12215), gcvH (ELQ87_20280).

Reaction sequence 42
1. D-Galactose <=> alpha-D-Galactose (R10619, EC 5.1.3.3). Catalysed by aldose 1-epimerase: ELQ87_18160, ELQ87_27235, ELQ87_27320.
2. alpha-D-Galactose <=> alpha-D-Galactose 1-phosphate. ATP + alpha-D-Galactose <=> ADP + alpha-D-Galactose 1-phosphate (R01092, EC 2.7.1.6). Catalysed by galactokinase: galK (ELQ87_22765).
3. alpha-D-Galactose 1-phosphate + UDP-glucose <=> UDP-alpha-D-galactose + D-Glucose 1-phosphate. UDP-glucose + alpha-D-Galactose 1-phosphate <=> D-Glucose 1-phosphate + UDP-alpha-D-galactose (R00955, EC 2.7.7.12). Catalysed by UDPglucose--hexose-1-phosphate uridylyltransferase: galT (ELQ87_22755).
4. UDP-alpha-D-galactose <=> UDP-glucose. UDP-glucose <=> UDP-alpha-D-galactose (R00291, EC 5.1.3.2). Catalysed by UDP-glucose 4-epimerase: galE (ELQ87_09105), ELQ87_16925, galE (ELQ87_22760), galE (ELQ87_23570), galE (ELQ87_36370).

Reaction sequence 43
1. 3-Methyl-2-oxobutanoic acid + Acetyl-CoA <=> alpha-Isopropylmalate. alpha-Isopropylmalate + CoA <=> Acetyl-CoA + 3-Methyl-2-oxobutanoic acid + H2O (R01213, EC 2.3.3.13). Catalysed by 2-isopropylmalate synthase: ELQ87_07670, ELQ87_08140, ELQ87_11950, leuA (ELQ87_26725).
2. alpha-Isopropylmalate => (2R,3S)-3-Isopropylmalate. alpha-Isopropylmalate <=> 2-Isopropylmaleate + H2O (R03968, EC 4.2.1.33). Catalysed by 3-isopropylmalate/(R)-2-methylmalate dehydratase large subunit: leuC (ELQ87_11820); 3-isopropylmalate/(R)-2-methylmalate dehydratase small subunit: leuD (ELQ87_11815). Then: (2R,3S)-3-Isopropylmalate <=> 2-Isopropylmaleate + H2O (R04001, EC 4.2.1.33). Catalysed by 3-isopropylmalate/(R)-2-methylmalate dehydratase large subunit: leuC; 3-isopropylmalate/(R)-2-methylmalate dehydratase small subunit: leuD.
3. (2R,3S)-3-Isopropylmalate <=> 4-Methyl-2-oxopentanoate. (2R,3S)-3-Isopropylmalate + NAD+ <=> (2S)-2-Isopropyl-3-oxosuccinate + NADH + H+ (R04426, EC 1.1.1.85). Catalysed by 3-isopropylmalate dehydrogenase: ELQ87_11960. Then: 4-Methyl-2-oxopentanoate + CO2 <=> (2S)-2-Isopropyl-3-oxosuccinate (R01652). Non-enzymatic.

Reaction sequence 44
1. D-Glucose 1-phosphate <=> dTDP-glucose. dTTP + D-Glucose 1-phosphate <=> Diphosphate + dTDP-glucose (R02328, EC 2.7.7.24). Catalysed by glucose-1-phosphate thymidylyltransferase: ELQ87_00870, ELQ87_02795, rfbA (ELQ87_08205).
2. dTDP-glucose <=> dTDP-4-oxo-6-deoxy-D-glucose. dTDP-glucose <=> dTDP-4-oxo-6-deoxy-D-glucose + H2O (R06513, EC 4.2.1.46). Catalysed by dTDP-glucose 4,6-dehydratase: rfbB (ELQ87_00880), rfbB (ELQ87_02790), rfbB (ELQ87_08210).
3. dTDP-4-oxo-6-deoxy-D-glucose <=> dTDP-4-dehydro-beta-L-rhamnose (R06514, EC 5.1.3.13). Catalysed by dTDP-4-dehydrorhamnose 3,5-epimerase: rfbC (ELQ87_02775).
4. dTDP-4-dehydro-beta-L-rhamnose <=> dTDP-L-rhamnose. dTDP-L-rhamnose + NADP+ <=> dTDP-4-dehydro-beta-L-rhamnose + NADPH + H+ (R02777, EC 1.1.1.133). Catalysed by dTDP-4-dehydrorhamnose reductase: rfbD (ELQ87_02785).

Reaction sequence 45
1. Octanoyl-[acp] <=> [Lipoyl-carrier protein E2]-N6-octanoyl-L-lysine. Octanoyl-[acp] + Lipoyl-carrier protein E2 <=> [Lipoyl-carrier protein E2]-N6-octanoyl-L-lysine + Acyl-carrier protein (R12427, EC 2.3.1.181). Catalysed by lipoyl(octanoyl) transferase: lipB (ELQ87_28360).
2. [Lipoyl-carrier protein E2]-N6-octanoyl-L-lysine <=> Enzyme N6-(dihydrolipoyl)lysine. [Lipoyl-carrier protein E2]-N6-octanoyl-L-lysine + [Fe-S] cluster scaffold protein carrying a [4Fe-4S]2+ cluster + 2 S-Adenosyl-L-methionine + 2 Reduced [2Fe-2S] ferredoxin + 8 H+ <=> Enzyme N6-(dihydrolipoyl)lysine + [Fe-S] cluster scaffold protein + 2 Hydrogen sulfide + 4 Fe2+ + 2 L-Methionine + 2 5'-Deoxyadenosine + 2 Oxidized [2Fe-2S] ferredoxin (R12423, EC 2.8.1.8). Catalysed by lipoyl synthase: lipA (ELQ87_28355).
3. From the substrate of step 1: Octanoyl-[acp] <=> [Glycine cleavage system H]-N6-octanoyl-L-lysine. Octanoyl-[acp] + Glycine cleavage system H <=> [Glycine cleavage system H]-N6-octanoyl-L-lysine + Acyl-carrier protein (R12428, EC 2.3.1.181). Catalysed by lipoyl(octanoyl) transferase: lipB.
4. [Glycine cleavage system H]-N6-octanoyl-L-lysine <=> Dihydrolipoylprotein. [Glycine cleavage system H]-N6-octanoyl-L-lysine + [Fe-S] cluster scaffold protein carrying a [4Fe-4S]2+ cluster + 2 S-Adenosyl-L-methionine + 2 Reduced [2Fe-2S] ferredoxin + 8 H+ <=> Dihydrolipoylprotein + [Fe-S] cluster scaffold protein + 2 Hydrogen sulfide + 4 Fe2+ + 2 L-Methionine + 2 5'-Deoxyadenosine + 2 Oxidized [2Fe-2S] ferredoxin (R12424, EC 2.8.1.8). Catalysed by lipoyl synthase: lipA.

Reaction sequence 46
1. L-Ornithine <=> L-Glutamate 5-semialdehyde. L-Ornithine + 2-Oxoglutarate <=> L-Glutamate 5-semialdehyde + L-Glutamate (R00667, EC 2.6.1.13). Catalysed by ornithine--oxo-acid transaminase: ELQ87_05300, rocD (ELQ87_33655).
2. L-Glutamate 5-semialdehyde <=> (S)-1-Pyrroline-5-carboxylate. L-Glutamate 5-semialdehyde <=> (S)-1-Pyrroline-5-carboxylate + H2O (R03314). Non-enzymatic.
3. (S)-1-Pyrroline-5-carboxylate <=> L-Proline. L-Proline + NAD+ <=> (S)-1-Pyrroline-5-carboxylate + NADH + H+ (R01248, EC 1.5.1.2). Catalysed by pyrroline-5-carboxylate reductase: proC (ELQ87_17005). Alternatively: L-Proline + NADP+ <=> (S)-1-Pyrroline-5-carboxylate + NADPH + H+ (R01251, EC 1.5.1.2). Catalysed by pyrroline-5-carboxylate reductase: proC.
4. L-Proline <=> (S)-1-Pyrroline-5-carboxylate. L-Proline + Quinone <=> (S)-1-Pyrroline-5-carboxylate + Hydroquinone (R01253, EC 1.5.5.2). Catalysed by proline dehydrogenase: ELQ87_11980.

Reaction sequence 47
1. 3-Phospho-D-glycerate <=> 3-Phosphonooxypyruvate. 3-Phospho-D-glycerate + NAD+ <=> 3-Phosphonooxypyruvate + NADH + H+ (R01513, EC 1.1.1.95). Catalysed by D-3-phosphoglycerate dehydrogenase / 2-oxoglutarate reductase: ELQ87_11990, ELQ87_26130, ELQ87_36100.
2. 3-Phosphonooxypyruvate <=> O-Phospho-L-serine. O-Phospho-L-serine + 2-Oxoglutarate <=> 3-Phosphonooxypyruvate + L-Glutamate (R04173, EC 2.6.1.52). Catalysed by phosphoserine aminotransferase: serC (ELQ87_21680).
3. O-Phospho-L-serine <=> L-Serine. O-Phospho-L-serine + H2O <=> L-Serine + Orthophosphate (R00582, EC 3.1.3.3). Catalysed by phosphoserine phosphatase: serB (ELQ87_30555).

Reaction sequence 48
1. Dimethylallyl diphosphate + Isopentenyl diphosphate <=> Geranyl diphosphate. Dimethylallyl diphosphate + Isopentenyl diphosphate <=> Diphosphate + Geranyl diphosphate (R01658, EC 2.5.1.1). Catalysed by geranylgeranyl diphosphate synthase, type I: ELQ87_01545, ELQ87_04615, ELQ87_04630, ELQ87_05330, ELQ87_13150, ELQ87_38865.
2. Geranyl diphosphate + Isopentenyl diphosphate <=> trans,trans-Farnesyl diphosphate. Geranyl diphosphate + Isopentenyl diphosphate <=> Diphosphate + trans,trans-Farnesyl diphosphate (R02003, EC 2.5.1.10). Catalysed by geranylgeranyl diphosphate synthase, type I: ELQ87_01545, ELQ87_04615, ELQ87_04630, ELQ87_05330, ELQ87_13150, ELQ87_38865.
3. trans,trans-Farnesyl diphosphate + Isopentenyl diphosphate <=> Geranylgeranyl diphosphate. trans,trans-Farnesyl diphosphate + Isopentenyl diphosphate <=> Diphosphate + Geranylgeranyl diphosphate (R02061, EC 2.5.1.29). Catalysed by geranylgeranyl diphosphate synthase, type I: ELQ87_01545, ELQ87_04615, ELQ87_04630, ELQ87_05330, ELQ87_13150, ELQ87_38865.

Reaction sequence 49
1. L-Glutamate <=> L-Glutamyl 5-phosphate. ATP + L-Glutamate <=> ADP + L-Glutamyl 5-phosphate (R00239, EC 2.7.2.11). Catalysed by glutamate 5-kinase: ELQ87_26400.

This pathway is Metabolic pathways - Streptomyces griseoviridis.
KEGG pathway sgd01100
